Cardiolipin Biosynthesis CL(i-13:0/a-25:0/i-20:0/i-14:0) (SMP0056821, PW057742)

Organism: Homo sapiens
Category: Disease

Description:
Cardiolipin (CL) is an important component of the inner mitochondrial membrane where it constitutes about 20% of the total lipid composition. It is essential for the optimal function of numerous enzymes that are involved in mitochondrial energy metabolism. (Wikipedia) Cardiolipin biosynthesis occurs mainly in the mitochondria, but there also exists an alternative synthesis route for CDP-diacylglycerol that takes place in the endoplasmic reticulum. This second route may supplement this pathway. All membrane-localized enzymes are coloured dark green in the image. First, dihydroxyacetone phosphate (or glycerone phosphate) from glycolysis is used by the cytosolic enzyme glycerol-3-phosphate dehydrogenase [NAD(+)] to synthesize sn-glycerol 3-phosphate. Second, the mitochondrial outer membrane enzyme glycerol-3-phosphate acyltransferase esterifies an acyl-group to the sn-1 position of sn-glycerol 3-phosphate to form 1-acyl-sn-glycerol 3-phosphate (lysophosphatidic acid or LPA). Third, the enzyme 1-acyl-sn-glycerol-3-phosphate acyltransferase converts LPA into phosphatidic acid (PA or 1,2-diacyl-sn-glycerol 3-phosphate) by esterifying an acyl-group to the sn-2 position of the glycerol backbone. PA is then transferred to the inner mitochondrial membrane to continue cardiolipin synthesis. Fourth, magnesium-dependent phosphatidate cytidylyltransferase catalyzes the conversion of PA into CDP-diacylglycerol. Fifth, CDP-diacylglycerol--glycerol-3-phosphate 3-phosphatidyltransferase synthesizes phosphatidylglycerophosphate (PGP). Sixth, phosphatidylglycerophosphatase and protein-tyrosine phosphatase dephosphorylates PGP to form phosphatidylglycerol (PG). Last, cardiolipin synthase catalyzes the synthesis of cardiolipin by transferring a phosphatidyl group from a second CDP-diacylglycerol to PG. It requires a divalent metal cation cofactor. Newly synthesized cardiolipins undergo remodeling, a process carried out by the enzyme tafazzin. A mutated tafazzin gene disrupts this post-synthetic remodeling and causes Barth syndrome (BTHS), an X-linked human disease (PMID: 16973164). BTHS patients seem to lack acyl specificity and consequently, many potential cardiolipin species can exist (PMID: 16226238).

Steps:
1. NADH + Dihydroxyacetone phosphate + Hydrogen Ion => NAD + Glycerol 3-phosphate; catalysed by Glycerol-3-phosphate dehydrogenase [NAD(+)], cytoplasmic (GPD1)
2. Isotridecanoyl-CoA + Glycerol 3-phosphate => Coenzyme A + LPA(i-13:0/0:0); catalysed by Glycerol-3-phosphate acyltransferase 1, mitochondrial (GPAM)
3. LPA(i-13:0/0:0) + Anteisopentacosanoyl-CoA => Coenzyme A + PA(i-13:0/a-25:0); catalysed by 1-acyl-sn-glycerol-3-phosphate acyltransferase epsilon (AGPAT5)
4. Cytidine triphosphate + PA(i-13:0/a-25:0) => CDP-DG(i-13:0/a-25:0) + Pyrophosphate; catalysed by Phosphatidate cytidylyltransferase 2 (CDS2); EC 2.7.7.41
5. CDP-DG(i-13:0/a-25:0) + Glycerol 3-phosphate => Cytidine monophosphate + PGP(i-13:0/a-25:0); catalysed by CDP-diacylglycerol--glycerol-3-phosphate 3-phosphatidyltransferase, mitochondrial (PGS1); EC 2.7.8.5
6. Water + PGP(i-13:0/a-25:0) => PG(i-13:0/a-25:0) + Phosphate; catalysed by Phosphatidylglycerophosphatase and protein-tyrosine phosphatase 1 (PTPMT1)
7. CDP-DG(i-20:0/i-14:0) + PG(i-13:0/a-25:0) => Cytidine monophosphate + CL(i-13:0/a-25:0/i-20:0/i-14:0); catalysed by Cardiolipin synthase (CRLS1)

Linked pathways:
Glycolysis via Dihydroxyacetone phosphate

Proteins:
Phosphatidate cytidylyltransferase 2 (CDS2, O95674); Cardiolipin synthase (CRLS1, Q9UJA2); CDP-diacylglycerol--glycerol-3-phosphate 3-phosphatidyltransferase, mitochondrial (PGS1, Q32NB8); Glycerol-3-phosphate acyltransferase 1, mitochondrial (GPAM, Q9HCL2); Glycerol-3-phosphate dehydrogenase [NAD(+)], cytoplasmic (GPD1, P21695); Phosphatidylglycerophosphatase and protein-tyrosine phosphatase 1 (PTPMT1, Q8WUK0); 1-acyl-sn-glycerol-3-phosphate acyltransferase epsilon (AGPAT5, Q9NUQ2)

Metabolites:
Anteisopentacosanoyl-CoA; CDP-DG(i-13:0/a-25:0); CDP-DG(i-20:0/i-14:0); CL(i-13:0/a-25:0/i-20:0/i-14:0); Coenzyme A; Cytidine monophosphate; Cytidine triphosphate; Dihydroxyacetone phosphate; Glycerol 3-phosphate; Hydrogen Ion; Isotridecanoyl-CoA; LPA(i-13:0/0:0); NAD; NADH; PA(i-13:0/a-25:0); PG(i-13:0/a-25:0); PGP(i-13:0/a-25:0); Phosphate; Pyrophosphate; Water

References:
PMID 16678169, PMID 21173190, PMID 22409430, PMID 18238778, PMID 16460752, PMID 24549054, PMID 7772607, PMID 14702039, PMID 17974005